Phenylalanine metabolism in Campylobacter coli 1417
Subsystem of AGORA2 Campylobacter coli 1417, a genome-scale metabolic model of Campylobacter coli 1417, version 2.01. It holds 11 reactions and 14 genes.

1. 3-deoxy-D-arabino-heptulosonate 7-phosphate synthetase (DDPA), EC 4.1.2.15
   D-Erythrose 4-phosphate + H2O + Phosphoenolpyruvate → 2-Dehydro-3-deoxy-D-arabino-heptonate 7-phosphate + phosphate  (cytosol)
   Genes: unknown genes and CCO37_RS03330

2. 3-dehydroquinate synthase (DHQS), EC 4.2.3.4
   2-Dehydro-3-deoxy-D-arabino-heptonate 7-phosphate → 3-Dehydroquinate + phosphate  (cytosol)
   Genes: WP_002779005.1 or CCO37_RS08510

3. 3-dehydroquinate dehydratase, irreversible (DHQTi), EC 4.2.1.10
   3-Dehydroquinate → 3-Dehydroshikimate + H2O  (cytosol)
   Genes: CCO37_RS00615 or aroQ [WP_002778762.1]

4. shikimate dehydrogenase (SHK3Dr), EC 1.1.1.25
   3-Dehydroshikimate + H+ + NADPH ⇌ NADP+ + Shikimate  (cytosol)
   Genes: CCO37_RS07180 or FOC43_RS05440 [WP_002780722.1]

5. shikimate kinase (SHKK), EC 2.7.1.71
   ATP + Shikimate → ADP + H+ + Shikimate 5-phosphate  (cytosol)
   Genes: 887293.3.357_1.peg

6. 3-phosphoshikimate 1-carboxyvinyltransferase (PSCVT), EC 2.5.1.19
   Phosphoenolpyruvate + Shikimate 5-phosphate ⇌ 5-O-(1-Carboxyvinyl)-3-phosphoshikimate + phosphate  (cytosol)
   Genes: 887293.3.1117_6.peg

7. chorismate synthase (CHORS), EC 4.2.3.5
   5-O-(1-Carboxyvinyl)-3-phosphoshikimate → chorismate + phosphate  (cytosol)
   Genes: 887293.3.1416_9.peg

8. chorismate mutase (CHORM), EC 5.4.99.5
   chorismate → Prephenate  (cytosol)
   Genes: 887293.3.981_10_13.peg

9. L-arogenate:2-oxoglutarate aminotransferase (LARGNAT), EC 2.6.1.57
   L-Arogenate + Oxaloacetate ⇌ L-aspartate + Prephenate  (cytosol)
   Genes: 887293.3.1359_21.peg or 887293.3.1685_21.peg or 887293.3.982_17_20.peg or 887293.3.982_17_20.peg

10. prephenate dehydratase (PPNDH), EC 4.2.1.51
   H+ + Prephenate → CO2 + H2O + keto-phenylpyruvate  (cytosol)
   Genes: 887293.3.981_10_13.peg

11. Phenylalanine Transaminase (PHETA1), EC 2.6.1.1, 2.6.1.42, 2.6.1.5, 2.6.1.57, 2.6.1.58, 2.6.1.9
   2-Oxoglutarate + L-phenylalanine ⇌ L-glutamate + keto-phenylpyruvate  (cytosol)
   Genes: 887293.3.1359_21.peg or 887293.3.1685_21.peg or 887293.3.982_17_20.peg or 887293.3.982_17_20.peg

Genes: 887293.3.981_10_13.peg, 887293.3.1416_9.peg, CCO37_RS03330, WP_002779005.1, CCO37_RS08510, CCO37_RS00615, aroQ, 887293.3.1359_21.peg, 887293.3.1685_21.peg, 887293.3.982_17_20.peg, 887293.3.1117_6.peg, CCO37_RS07180, FOC43_RS05440, 887293.3.357_1.peg